. (ModelSEED/MicrobiomeNotebooks): Lysine degradation
Organism: Coprococcus comes ATCC 27758
4 reactions and 1 gene.
The model file names no subsystems; reactions are grouped by the subsystem or pathway that their identifiers have in BiGG, VMH, KEGG or MetaCyc, so a group may be only a fragment of its pathway.

1. L-lysine:oxygen 2-oxidoreductase (deaminating) (rxn00310_c0), EC 1.4.3.14
   H2O + O2 + L-Lysine -> NH3 + H2O2 + 2-Oxo-6-aminocaproate  (cytosol)

2. 6-Amino-2-oxohexanoate cyclation (rxn02916_c0)
   2-Oxo-6-aminocaproate -> H2O + H+ + delta1-Piperideine-2-carboxylate  (cytosol)

3. 5-Aminopentanoate:2-oxoglutarate aminotransferase (rxn01631_c0), EC 2.6.1.48
   2-Oxoglutarate + 5-Aminopentanoate -> L-Glutamate + 5-Oxopentanoate  (cytosol)

4. glutarate-semialdehyde:NAD+ oxidoreductase (rxn01729_c0), EC 1.2.1.20
   5-Oxopentanoate + H2O + NAD -> Glutarate + NADH + 2 H+  (cytosol)
   Genes: GDGJDA_09615